SRR9274689.asm1 (Gibbons-Lab/2021_microbiome_course_data): Nucleotide Metabolism
Organism: an organism or community that the file does not name
47 reactions and 19 genes.
The model file names no subsystems; reactions are grouped by the subsystem or pathway that their identifiers have in BiGG, VMH, KEGG or MetaCyc, so a group may be only a fragment of its pathway.

1. Adenylate kinase (Inorganic triphosphate), EC 2.7.4.3
   AMP + Inorganic triphosphate <=> ADP + Diphosphate  (cytosol)
   Genes: k141_240_22

2. Adenylate kinase (Inorganic triphosphate)
   AMP + Inorganic triphosphate <=> ADP + Diphosphate  (cytosol)
   Genes: k141_240_22

3. NCAIR synthetase and NCAIR mutase
   5-amino-1-(5-phospho-D-ribosyl)imidazole + ATP + Bicarbonate => 5-amino-1-(5-phospho-D-ribosyl)imidazole-4-carboxylate + ADP + H+ + Phosphate  (cytosol)
   Genes: k141_215_20

4. Aspartate carbamoyltransferase
   L-Aspartate + Carbamoyl phosphate => N-Carbamoyl-L-aspartate + H+ + Phosphate  (cytosol)
   Genes: k141_230_14

5. ATP pyridoxal 5'-phosphotransferase
   ATP + Pyridoxamine => ADP + Pyridoxamine 5'-phosphate + H+  (cytosol)
   Genes: k141_9_135

6. DTTP cytidine 5'-phosphotransferase
   Cytidine + DTTP <=> CMP + DTDP + H+  (cytosol)
   Genes: k141_189_21

7. CMP deaminase, EC 3.5.4.12
   CMP + H2O + H+ => Ammonium + UMP  (cytosol)
   Genes: k141_107_5 or k141_39_8

8. CTP synthase  NH3, EC 6.3.4.2
   ATP + Ammonium + UTP => ADP + CTP + 2 H+ + Phosphate  (cytosol)
   Genes: k141_241_4

9. Cytidine kinase (ATP)
   ATP + Cytidine => ADP + CMP + H+  (cytosol)
   Genes: k141_189_21

10. Cytidine kinase (GTP)
   Cytidine + GTP => CMP + GDP + H+  (cytosol)
   Genes: k141_189_21

11. Cytidylate kinase (dCMP,dGTP)
   Cytidine + DGTP <=> CMP + DGDP + H+  (cytosol)
   Genes: k141_189_21

12. DATP cytidine 5'-phosphotransferase
   Cytidine + DATP => CMP + DADP + H+  (cytosol)
   Genes: k141_189_21

13. DATP uridine 5'-phosphotransferase
   DATP + Uridine => DADP + UMP + H+  (cytosol)
   Genes: k141_189_21

14. DCTP cytidine 5'-phosphotransferase
   Cytidine + DCTP => CMP + DCDP + H+  (cytosol)
   Genes: k141_189_21

15. DGTP uridine 5'-phosphotransferase
   DGTP + Uridine => DGDP + UMP + H+  (cytosol)
   Genes: k141_189_21

16. Dihydoorotic acid dehydrogenase NAD
   (S)-Dihydroorotate + NAD+ => H+ + NADH + Orotate  (cytosol)
   Genes: k141_103_1 and k141_103_2

17. Deoxyribokinase
   ATP + Deoxyribose => 2-Deoxy-D-ribose 5-phosphate + ADP + H+  (cytosol)
   Genes: k141_60_2

18. DTTP uridine 5'-phosphotransferase
   DTTP + Uridine => DTDP + UMP + H+  (cytosol)
   Genes: k141_189_21

19. DUTP cytidine 5'-phosphotransferase
   Cytidine + DUTP => CMP + DUDP + H+  (cytosol)
   Genes: k141_189_21

20. DUTP diphosphatase
   DUTP + H2O => DUMP + Diphosphate + H+  (cytosol)
   Genes: k141_59_25

21. 5'-nucleotidase (dUMP)
   DUMP + H2O => Deoxyuridine + Phosphate  (cytosol)
   Genes: k141_198_117 or k141_61_11

22. Deoxyuridine kinase (ATP:Deoxyuridine)
   ATP + Deoxyuridine => ADP + DUMP + H+  (cytosol)
   Genes: k141_198_117

23. Deoxyuridine phosphorylase
   Deoxyuridine + Phosphate <=> 2-Deoxy-D-ribose 1-phosphate + Uracil  (cytosol)
   Genes: k141_163_13

24. Purine-nucleoside phosphorylase (Deoxyadenosine)
   Deoxyadenosine + Phosphate <=> 2-Deoxy-D-ribose 1-phosphate + Adenine  (cytosol)
   Genes: k141_163_13

25. Purine-nucleoside phosphorylase (Deoxyguanosine)
   Deoxyguanosine + Phosphate <=> 2-Deoxy-D-ribose 1-phosphate + Guanine  (cytosol)
   Genes: k141_163_13

26. Purine-nucleoside phosphorylase (Deoxyinosine)
   Deoxyinosine + Phosphate <=> 2-Deoxy-D-ribose 1-phosphate + Hypoxanthine  (cytosol)
   Genes: k141_163_13

27. Purine-nucleoside phosphorylase (Inosine)
   Inosine + Phosphate <=> Hypoxanthine + Alpha-D-Ribose 1-phosphate  (cytosol)
   Genes: k141_163_13

28. Purine-nucleoside phosphorylase (Adenosine)
   Adenosine + Phosphate <=> Adenine + Alpha-D-Ribose 1-phosphate  (cytosol)
   Genes: k141_163_13

29. Purine-nucleoside phosphorylase (Xanthosine)
   Phosphate + Xanthosine <=> Alpha-D-Ribose 1-phosphate + Xanthine  (cytosol)
   Genes: k141_163_13

30. DUTP uridine 5'-phosphotransferase
   DUTP + Uridine => DUDP + UMP + H+  (cytosol)
   Genes: k141_189_21

31. Glutamyl-tRNA synthetase
   ATP + L-Glutamate + TRNA (Glu) => AMP + L-Glutamyl-tRNA(Glu) + Diphosphate  (cytosol)
   Genes: k141_29_7

32. 5-Methylcytosine aminohydrolase, EC 3.5.4.1
   5-Methylcytosine + H2O + H+ => Ammonium + Thymine  (cytosol)
   Genes: k141_198_80

33. Nucleoside triphosphate pyrophosphorylase (ditp)
   DITP(4-) + H2O => DIMP C10H12N4O7P + Diphosphate + H+  (cytosol)
   Genes: k141_237_75

34. Nucleoside triphosphate pyrophosphorylase (xtp)
   H2O + XTP => Diphosphate + Xanthosine 5'-phosphate + H+  (cytosol)
   Genes: k141_237_75

35. Nucleoside triphosphate pyrophosphorylase (dgtp)
   DGTP + H2O => DGMP + Diphosphate + H+  (cytosol)
   Genes: k141_237_75

36. Nucleoside triphosphate pyrophosphorylase (gtp)
   GTP + H2O => GMP + Diphosphate + H+  (cytosol)
   Genes: k141_237_75

37. Nucleoside triphosphate pyrophosphorylase (utp)
   H2O + UTP => Diphosphate + UMP + H+  (cytosol)
   Genes: k141_237_75

38. Nucleoside triphosphate pyrophosphorylase (itp)
   H2O + ITP => IMP + Diphosphate + H+  (cytosol)
   Genes: k141_237_75

39. Purine-nucleoside phosphorylase (Guanosine)
   Guanosine + Phosphate => Guanine + Alpha-D-Ribose 1-phosphate  (cytosol)
   Genes: k141_163_13

40. Thymidine kinase (ATP:thymidine)
   ATP + Thymidine => ADP + DTMP + H+  (cytosol)
   Genes: k141_198_117

41. UTP cytidine 5'-phosphotransferase
   Cytidine + UTP => CMP + UDP + H+  (cytosol)
   Genes: k141_189_21

42. DCTP uridine 5'-phosphotransferase
   DCTP + Uridine => DCDP + UMP + H+  (cytosol)
   Genes: k141_189_21

43. UTP uridine 5'-phosphotransferase
   Uridine + UTP => UDP + UMP + H+  (cytosol)
   Genes: k141_189_21

44. Uridine kinase (ATP:Uridine)
   ATP + Uridine => ADP + UMP + H+  (cytosol)
   Genes: k141_189_21

45. Uridine kinase (GTP:Uridine)
   GTP + Uridine => GDP + UMP + H+  (cytosol)
   Genes: k141_189_21

46. Uridine kinase (ITP:Uridine)
   ITP + Uridine => IDP + UMP + H+  (cytosol)
   Genes: k141_189_21

47. ITP cytidine 5'-phosphotransferase
   Cytidine + ITP => CMP + IDP + H+  (cytosol)
   Genes: k141_234_10